# Cardiolipin Biosynthesis CL(20:4(5Z,8Z,11Z,14Z)/16:1(9Z)/20:2(11Z,14Z)/18:4(6Z,9Z,12Z,15Z)) (SMP0236485)

Organism: Homo sapiens
Category: Metabolite Pathway / Metabolic

## Description
Cardiolipin (CL) is an important component of the inner mitochondrial membrane where it constitutes about 20% of the total lipid composition. It is essential for the optimal function of numerous enzymes that are involved in mitochondrial energy metabolism (Wikipedia). Cardiolipin biosynthesis occurs mainly in the mitochondria, but there also exists an alternative synthesis route for CDP-diacylglycerol that takes place in the endoplasmic reticulum. This second route may supplement this pathway. All membrane-localized enzymes are coloured dark green in the image. First, dihydroxyacetone phosphate (or glycerone phosphate) from glycolysis is used by the cytosolic enzyme glycerol-3-phosphate dehydrogenase [NAD(+)] to synthesize sn-glycerol 3-phosphate. Second, the mitochondrial outer membrane enzyme glycerol-3-phosphate acyltransferase esterifies an acyl-group to the sn-1 position of sn-glycerol 3-phosphate to form 1-acyl-sn-glycerol 3-phosphate (lysophosphatidic acid or LPA). Third, the enzyme 1-acyl-sn-glycerol-3-phosphate acyltransferase converts LPA into phosphatidic acid (PA or 1,2-diacyl-sn-glycerol 3-phosphate) by esterifying an acyl-group to the sn-2 position of the glycerol backbone. PA is then transferred to the inner mitochondrial membrane to continue cardiolipin synthesis. Fourth, magnesium-dependent phosphatidate cytidylyltransferase catalyzes the conversion of PA into CDP-diacylglycerol. Fifth, CDP-diacylglycerol--glycerol-3-phosphate 3-phosphatidyltransferase synthesizes phosphatidylglycerophosphate (PGP). Sixth, phosphatidylglycerophosphatase and protein-tyrosine phosphatase dephosphorylates PGP to form phosphatidylglycerol (PG). Last, cardiolipin synthase catalyzes the synthesis of cardiolipin by transferring a phosphatidyl group from a second CDP-diacylglycerol to PG. It requires a divalent metal cation cofactor.

## Proteins
Glycerol-3-phosphate dehydrogenase [NAD(+)], cytoplasmic (GPD1, P21695); 1-Acyl-sn-glycerol-3-phosphate acyltransferase epsilon (AGPAT5, Q9NUQ2); Phosphatidate cytidylyltransferase 2 (CDS2, O95674); CDP-diacylglycerol--glycerol-3-phosphate 3-phosphatidyltransferase, mitochondrial (PGS1, Q32NB8); Phosphatidylglycerophosphatase and protein-tyrosine phosphatase 1 (PTPMT1, Q8WUK0); Cardiolipin synthase (CRLS1, Q9UJA2); Glycerol-3-phosphate acyltransferase

## Genes in the diagram
GPAM

## Metabolites
Arachidonyl-CoA; CDP-DG(20:4(5Z,8Z,11Z,14Z)/16:1(9Z)); Coenzyme A; Cytidine monophosphate; Cytidine triphosphate; Dihydroxyacetone phosphate; Glycerol 3-phosphate; Hydrogen Ion; LysoPA(20:4(5Z,8Z,11Z,14Z)/0:0); NAD; NADH; PA(20:4(5Z,8Z,11Z,14Z)/16:1(9Z)); Palmitoleyl-CoA; PG(16:0/16:0); PGP(20:4(5Z,8Z,11Z,14Z)/16:1(9Z)); Phosphate; Pyrophosphate; Water

## Reactions among these elements
1. Dihydroxyacetone phosphate + NADH => Glycerol 3-phosphate + NAD; enzyme: Glycerol-3-phosphate dehydrogenase [NAD(+)], cytoplasmic (GPD1)
2. Arachidonyl-CoA + Glycerol 3-phosphate => Coenzyme A + LysoPA(20:4(5Z,8Z,11Z,14Z)/0:0); enzyme: Glycerol-3-phosphate acyltransferase (GPAM)
3. LysoPA(20:4(5Z,8Z,11Z,14Z)/0:0) + Palmitoleyl-CoA => PA(20:4(5Z,8Z,11Z,14Z)/16:1(9Z)) + Coenzyme A; enzyme: 1-Acyl-sn-glycerol-3-phosphate acyltransferase epsilon (AGPAT5)
4. Cytidine triphosphate + PA(20:4(5Z,8Z,11Z,14Z)/16:1(9Z)) => Pyrophosphate + CDP-DG(20:4(5Z,8Z,11Z,14Z)/16:1(9Z)); enzyme: Phosphatidate cytidylyltransferase 2 (CDS2)
5. CDP-DG(20:4(5Z,8Z,11Z,14Z)/16:1(9Z)) + Glycerol 3-phosphate => PGP(20:4(5Z,8Z,11Z,14Z)/16:1(9Z)) + Cytidine monophosphate; enzyme: CDP-diacylglycerol--glycerol-3-phosphate 3-phosphatidyltransferase, mitochondrial (PGS1)

## References
PMID 16678169, PMID 21173190, PMID 22409430, PMID 18238778, PMID 16460752, PMID 24549054, PMID 7772607, PMID 14702039, PMID 17974005